Pathway: O-Antigen nucleotide sugar biosynthesis - Bacillus thuringiensis serovar finitimus YBT-020
KEGG pathway btf00541
Organism: Bacillus thuringiensis serovar finitimus YBT-020 (Prokaryotes > Bacteria > Bacilli > Bacillus)
Derived from the reference map by orthology, which does not show that the pathway is active here.
Class: Metabolism > Glycan biosynthesis and metabolism

## dTDP-L-Rha biosynthesis, Glc-1P => dTDP-L-Rha (module M00793, complete in this genome)
Step 1: D-Glucose 1-phosphate => dTDP-glucose. dTTP + D-Glucose 1-phosphate <=> Diphosphate + dTDP-glucose (R02328, EC 2.7.7.24). Catalysed by glucose-1-phosphate thymidylyltransferase: YBT020_06735.
Step 2: dTDP-glucose => dTDP-4-oxo-6-deoxy-D-glucose. dTDP-glucose <=> dTDP-4-oxo-6-deoxy-D-glucose + H2O (R06513, EC 4.2.1.46). Catalysed by dTDP-glucose 4,6-dehydratase: YBT020_06745.
Step 3: dTDP-4-oxo-6-deoxy-D-glucose <=> dTDP-4-dehydro-beta-L-rhamnose (R06514, EC 5.1.3.13). Catalysed by dTDP-4-dehydrorhamnose 3,5-epimerase: YBT020_06740.
Step 4: dTDP-4-dehydro-beta-L-rhamnose => dTDP-L-rhamnose. dTDP-L-rhamnose + NADP+ <=> dTDP-4-dehydro-beta-L-rhamnose + NADPH + H+ (R02777, EC 1.1.1.133). Catalysed by dTDP-4-dehydrorhamnose reductase: YBT020_06750.

## UDP-D-FucNAc4N biosynthesis, UDP-GlcNAc => UDP-D-FucNAc4N (module M01037, complete in this genome)
Step 1: UDP-N-acetyl-alpha-D-glucosamine => UDP-2-acetamido-4-dehydro-2,6-dideoxyglucose. UDP-N-acetyl-alpha-D-glucosamine <=> UDP-2-acetamido-4-dehydro-2,6-dideoxyglucose + H2O (R10266, EC 4.2.1.135). Catalysed by UDP-N-acetylglucosamine 4,6-dehydratase: YBT020_26290; UDP-N-acetylglucosamine 4,6-dehydratase: YBT020_18380.
Step 2: UDP-2-acetamido-4-dehydro-2,6-dideoxyglucose => UDP-2-acetamido-4-amino-2,4,6-trideoxy-D-galactose. UDP-2-acetamido-4-dehydro-2,6-dideoxyglucose + L-Glutamate <=> UDP-2-acetamido-4-amino-2,4,6-trideoxy-D-galactose + 2-Oxoglutarate (R13442, EC 2.6.1.-). Catalysed by UDP-4-amino-4,6-dideoxy-N-acetyl-beta-L-altrosamine / UDP-2-acetamido-4-dehydro-2,6-dideoxyglucose transaminase: YBT020_26285.

## UDP-XylNAc biosynthesis, UDP-GlcNAc => UDP-XylNAc (module M01005, complete in this genome)
Step 1: UDP-N-acetyl-alpha-D-glucosamine => UDP-N-acetyl-2-amino-2-deoxy-D-glucuronate. UDP-N-acetyl-alpha-D-glucosamine + 2 NAD+ + H2O <=> UDP-N-acetyl-2-amino-2-deoxy-D-glucuronate + 2 NADH + 2 H+ (R00421, EC 1.1.1.136). Catalysed by UDP-N-acetyl-D-glucosamine dehydrogenase: YBT020_02770.
Step 2: UDP-N-acetyl-2-amino-2-deoxy-D-glucuronate => UDP-N-acetyl-alpha-D-xylosamine. UDP-N-acetyl-2-amino-2-deoxy-D-glucuronate <=> UDP-N-acetyl-alpha-D-xylosamine + CO2 (R13350, EC 4.1.1.128). Catalysed by UDP-N-acetyl-alpha-D-glucosaminuronate decarboxylase: YBT020_02775.

## CDP-Abe biosynthesis, Glc-1P => CDP-Abe (module M01030, partly present)
Step 1: D-Glucose 1-phosphate <=> CDP-glucose. CTP + D-Glucose 1-phosphate <=> Diphosphate + CDP-glucose (R00956, EC 2.7.7.33). Catalysed by glucose-1-phosphate cytidylyltransferase: YBT020_16595.
Step 2: CDP-glucose => CDP-4-dehydro-6-deoxy-D-glucose. CDP-glucose <=> CDP-4-dehydro-6-deoxy-D-glucose + H2O (R02426, EC 4.2.1.45). Catalysed by CDP-glucose 4,6-dehydratase: YBT020_16600.
Step 3: CDP-4-dehydro-6-deoxy-D-glucose => CDP-4-dehydro-3,6-dideoxy-D-glucose. Reaction R03391 or R03392. No gene is listed for this step.
Step 4: CDP-4-dehydro-3,6-dideoxy-D-glucose => CDP-abequose. Reaction R08711. No gene is listed for this step.

## Further reactions
- UDP-glucose => UDP-glucuronate. UDP-glucose + H2O + 2 NAD+ <=> UDP-glucuronate + 2 NADH + 2 H+ (R00286, EC 1.1.1.22). Catalysed by UDPglucose 6-dehydrogenase: YBT020_25920, YBT020_26250.
- dTDP-4-amino-4,6-dideoxy-D-glucose => dTDP-4-acetamido-4,6-dideoxy-D-glucose. Acetyl-CoA + dTDP-4-amino-4,6-dideoxy-D-glucose <=> CoA + dTDP-4-acetamido-4,6-dideoxy-D-glucose (R10174, EC 2.3.1.209). Catalysed by dTDP-4-amino-4,6-dideoxy-D-glucose acyltransferase: YBT020_10115.
- UDP-2-acetamido-4-dehydro-2,6-dideoxyglucose => UDP-2-acetamido-2,6-dideoxy-alpha-D-glucose. UDP-2-acetamido-4-dehydro-2,6-dideoxyglucose + NADPH + H+ <=> UDP-2-acetamido-2,6-dideoxy-alpha-D-glucose + NADP+ (R12556, EC 1.1.1.-). Catalysed by UDP-4-keto-6-deoxy-GlcNAc-4-reductase: YBT020_18375.
- UDP-N-acetyl-alpha-D-glucosamine <=> UDP-N-acetyl-D-mannosamine (R00420, EC 5.1.3.14). Catalysed by UDP-N-acetylglucosamine 2-epimerase (non-hydrolysing): YBT020_25915.
- D-Mannose 1-phosphate <=> GDP-mannose. GTP + D-Mannose 1-phosphate <=> Diphosphate + GDP-mannose (R00885, EC 2.7.7.13). Catalysed by mannose-1-phosphate guanylyltransferase / phosphomannomutase: YBT020_21025.
- D-Glucose 1-phosphate <=> UDP-glucose. UTP + D-Glucose 1-phosphate <=> Diphosphate + UDP-glucose (R00289, EC 2.7.7.9). Catalysed by UTP--glucose-1-phosphate uridylyltransferase: YBT020_24155, YBT020_26295.
- N-Acetyl-alpha-D-glucosamine 1-phosphate => UDP-N-acetyl-alpha-D-glucosamine. UTP + N-Acetyl-alpha-D-glucosamine 1-phosphate <=> Diphosphate + UDP-N-acetyl-alpha-D-glucosamine (R00416, EC 2.7.7.23). Catalysed by bifunctional UDP-N-acetylglucosamine pyrophosphorylase / glucosamine-1-phosphate N-acetyltransferase: glmU (YBT020_00230).

## Compounds on the reference map, across all species
UDP-glucose; UDP-N-acetyl-alpha-D-glucosamine; GDP-mannose; D-Glucose 1-phosphate; CMP-N-acetylneuraminate; UDP-glucuronate; D-Ribulose 5-phosphate; UDP-N-acetyl-D-galactosamine; N-Acetylneuraminate; D-Mannose 6-phosphate; GDP-L-fucose; CDP-glucose; D-Mannose 1-phosphate; N-Acetyl-D-mannosamine; dTDP-4-dehydro-beta-L-rhamnose; dTDP-glucose; Ferricytochrome b5; Ferrocytochrome b5; D-Arabinose 5-phosphate; UDP-N-acetyl-D-mannosamine; 3-Deoxy-D-manno-octulosonate; CDP-4-dehydro-6-deoxy-D-glucose; GDP-4-dehydro-6-deoxy-D-mannose; CDP-abequose; UDP-L-rhamnose; UDP-L-iduronate; GDP-6-deoxy-D-talose; GDP-6-deoxy-D-mannose; dTDP-6-deoxy-beta-L-talose; dTDP-L-rhamnose; N-Glycoloyl-neuraminate; CDP-3,6-dideoxy-D-glucose; CDP-3,6-dideoxy-D-mannose; CMP-N-glycoloylneuraminate; UDP-4-dehydro-6-deoxy-D-glucose; CMP-3-deoxy-D-manno-octulosonate; N-Acetyl-D-mannosamine 6-phosphate; dTDP-4-amino-4,6-dideoxy-D-glucose; CDP-4-dehydro-3,6-dideoxy-D-glucose; dTDP-4-amino-4,6-dideoxy-D-galactose; 3-Deoxy-D-manno-octulosonate 8-phosphate; N-Acetyl-alpha-D-glucosamine 1-phosphate; UDP-N-acetyl-2-amino-2-deoxy-D-glucuronate; UDP-2-acetamido-4-dehydro-2,6-dideoxyglucose; UDP-2-acetamido-4-amino-2,4,6-trideoxy-alpha-D-glucose; Sedoheptulose 7-phosphate; dTDP-4-acetamido-4,6-dideoxy-D-glucose; UDP-N-acetyl-D-mannosaminouronate; N-Acetylneuraminate 9-phosphate; ADP-D-glycero-beta-D-manno-heptose; ADP-L-glycero-beta-D-manno-heptose; dTDP-D-fucose; D-glycero-beta-D-manno-Heptose 7-phosphate; D-glycero-beta-D-manno-Heptose 1-phosphate; D-glycero-beta-D-manno-Heptose 1,7-bisphosphate; dTDP-4-oxo-6-deoxy-D-glucose; dTDP-3-oxo-6-deoxy-D-glucose; dTDP-3-amino-3,6-dideoxy-D-glucose; UDP-N-acetyl-D-galactosaminuronic acid; UDP-L-Ara4N; UDP-L-Ara4FN; UDP-L-Ara4O; Undecaprenyl phosphate alpha-L-Ara4FN; Undecaprenyl phosphate alpha-L-Ara4N; CDP-4-dehydro-3,6-dideoxy-D-glucose epimer; CDP-ascarylose; UDP-4-keto-rhamnose; UDP-2,3-diacetamido-2,3-dideoxy-alpha-D-glucuronate; UDP-2,3-diacetamido-2,3-dideoxy-alpha-D-mannuronate; UDP-2-acetamido-2,6-dideoxy-beta-L-arabino-hexos-4-ulose; D-glycero-alpha-D-manno-Heptose 7-phosphate; D-glycero-alpha-D-manno-Heptose 1,7-bisphosphate; D-glycero-alpha-D-manno-Heptose 1-phosphate; GDP-D-glycero-alpha-D-manno-heptose; dTDP-3-amino-3,6-dideoxy-alpha-D-galactopyranose; dTDP-3-dehydro-6-deoxy-alpha-D-galactopyranose; UDP-4-amino-4,6-dideoxy-N-acetyl-beta-L-altrosamine; UDP-2,4-bis(acetamido)-2,4,6-trideoxy-beta-L-altropyranose; 2,4-Bis(acetamido)-2,4,6-trideoxy-beta-L-altropyranose; Pseudaminic acid; CMP-pseudaminic acid; dTDP-3-acetamido-3,6-dideoxy-alpha-D-galactopyranose; UDP-N,N'-diacetylbacillosamine; UDP-2-acetamido-3-amino-2,3-dideoxy-alpha-D-glucuronate; UDP-2-acetamido-2-deoxy-alpha-D-ribo-hex-3-uluronate; dTDP-4-acetamido-4,6-dideoxy-alpha-D-galactose; N,N'-Diacetyllegionaminate; CMP-N,N'-diacetyllegionaminate; 2,4-Diacetamido-2,4,6-trideoxy-D-mannopyranose; GDP-4-dehydro-3,6-dideoxy-alpha-D-mannose; GDP-beta-L-colitose; GDP-4-amino-4,6-dideoxy-alpha-D-mannose; GDP-4-acetamido-4,6-dideoxy-alpha-D-mannose; dTDP-alpha-D-fucofuranose; UDP-2-acetamido-2,6-dideoxy-beta-L-talose; UDP-2-acetamido-2,6-dideoxy-beta-L-lyxo-4-hexulose; UDP-N-acetyl-beta-L-fucosamine; 3-Deoxy-D-glycero-D-galacto-non-2-ulopyranosonate; 3-Deoxy-D-glycero-D-galacto-non-2-ulopyranosonate 9-phosphate; CMP-3-deoxy-D-glycero-D-galacto-non-2-ulopyranosonate; UDP-2-acetamido-2-deoxy-alpha-D-galacturonamide; UDP-2,3-dideoxy-2-acetamido-3-acetamidino-alpha-D-mannuronic acid; UDP-2-acetamido-4-(D-alanylamino)-2,4,6-trideoxy-alpha-D-glucopyranose; UDP-2-acetamido-4-(D-alanylamino)-2,4,6-trideoxy-alpha-D-mannopyranose; 2-Acetamido-4-(D-alanylamino)-2,4,6-trideoxy-D-mannopyranose; 5-N-Acetyl-7-N-(D-alanyl)-legionaminic acid; CMP-5-N-acetyl-7-N-(D-alanyl)-legionaminic acid; UDP-2,4-diacetamido-2,4,6-trideoxy-beta-L-idose; UDP-2,4-diacetamido-2,4,6-trideoxy-beta-L-gulose; 2,4-Diacetamido-2,4,6-trideoxy-beta-L-gulose; 5,7-Diacetamido-3,5,7,9-tetradeoxy-L-glycero-D-galacto-non-2-ulosonic acid; CMP-5,7-diacetamido-3,5,7,9-tetradeoxy-L-glycero-D-galacto-non-2-ulosonic acid; dTDP-3-acetamido-3,6-dideoxy-alpha-D-glucose; UDP-2-acetamido-2,6-dideoxy-alpha-D-galactose; UDP-2-acetamido-2,6-dideoxy-alpha-D-glucose; UDP-2,6-dideoxy-2-acetamidino-beta-L-galactose; UDP-4-amino-4,6-dideoxy-N-acetyl-beta-L-idosamine; GDP-N-formyl-alpha-D-perosamine; UDP-2-acetamido-4-amino-2,4,6-trideoxy-D-galactose; UDP-2-acetamido-2-deoxy-L-altruronic acid; UDP-N-acetyl-alpha-D-xylosamine; UDP-yelosamine

## Modules complete in this genome
- dTDP-L-Rha biosynthesis, Glc-1P => dTDP-L-Rha (M00793)
- UDP-D-FucNAc4N biosynthesis, UDP-GlcNAc => UDP-D-FucNAc4N (M01037)
- UDP-QuiNAc biosynthesis, UDP-GlcNAc => UDP-QuiNAc (M01009)
- UDP-XylNAc biosynthesis, UDP-GlcNAc => UDP-XylNAc (M01005)

## Related pathways
- Pentose phosphate pathway; Fructose and mannose metabolism; Amino sugar and nucleotide sugar metabolism
